De Novo Triacylglycerol Biosynthesis TG(18:0/22:0/22:5(7Z,10Z,13Z,16Z,19Z)) (SMP0066057, PW067067)

Organism: Mus musculus
Category: Metabolic

Summary:
A triglyceride (TG, triacylglycerol, TAG, or triacylglyceride) is an ester derived from glycerol and three fatty acids. Triglycerides are the main constituents of body fat in humans and other animals, as well as vegetable fat. They are also present in the blood to enable the bidirectional transference of adipose fat and blood glucose from the liver, and are a major component of human skin oils (Wikipedia). De novo biosynthesis of triglycerides is also known as the phosphatidic acid pathway, and it is mainly associated with the liver and adipose tissue. All membrane-localized enzymes are coloured dark green in the image. First, dihydroxyacetone phosphate (or glycerone phosphate) from glycolysis is used by the cytosolic enzyme glycerol-3-phosphate dehydrogenase [NAD(+)] to synthesize sn-glycerol 3-phosphate. Second, the mitochondrial outer membrane enzyme glycerol-3-phosphate acyltransferase esterifies an acyl-group to the sn-1 position of sn-glycerol 3-phosphate to form 1-acyl-sn-glycerol 3-phosphate (lysophosphatidic acid or LPA). The next three steps are localized to the endoplasmic reticulum membrane. The enzyme 1-acyl-sn-glycerol-3-phosphate acyltransferase converts LPA into phosphatidic acid (1,2-diacyl-sn-glycerol 3-phosphate) by esterifying an acyl-group to the sn-2 position of the glycerol backbone. Next, magnesium-dependent phosphatidate phosphatase catalyzes the conversion of phosphatidic acid into diacylglycerol. Last, the enzyme diacylglycerol O-acyltransferase synthesizes triacylglycerol from diacylglycerol and a fatty acyl-CoA.

Proteins:
Diacylglycerol O-acyltransferase 1 (Dgat1, Q9Z2A7); Glycerol-3-phosphate acyltransferase 1, mitochondrial (Gpam, Q61586); Phosphatidate phosphatase LPIN1 (Lpin1, Q91ZP3); 1-acyl-sn-glycerol-3-phosphate acyltransferase beta (Agpat2, Q8K3K7); Glycerol-3-phosphate dehydrogenase [NAD(+)], cytoplasmic (Gpd1, P13707)

Metabolites:
Clupanodonoyl-CoA; Coenzyme A; DG(18:0/22:0/0:0); Dihydroxyacetone phosphate; Docosanoyl-CoA; Glycerol 3-phosphate; Hydrogen Ion; LPA(18:0/0:0); NAD; NADH; PA(18:0/22:0); Phosphate; Stearoyl-CoA; TG(18:0/22:0/22:5(7Z,10Z,13Z,16Z,19Z)); Water

Steps:
1. NADH + Dihydroxyacetone phosphate + Hydrogen Ion => NAD + Glycerol 3-phosphate; enzyme: Glycerol-3-phosphate dehydrogenase [NAD(+)], cytoplasmic (Gpd1)
2. Stearoyl-CoA + Glycerol 3-phosphate => Coenzyme A + LPA(18:0/0:0); enzyme: Glycerol-3-phosphate acyltransferase 1, mitochondrial (Gpam)
3. Transport: LPA(18:0/0:0) [Mitochondrial Outer Membrane] => LPA(18:0/0:0) [Endoplasmic Reticulum Membrane]
4. LPA(18:0/0:0) + Docosanoyl-CoA => Coenzyme A + PA(18:0/22:0); enzyme: 1-acyl-sn-glycerol-3-phosphate acyltransferase beta (Agpat2)
5. Water + PA(18:0/22:0) => DG(18:0/22:0/0:0) + Phosphate; enzyme: Phosphatidate phosphatase LPIN1 (Lpin1)
6. Clupanodonoyl-CoA + DG(18:0/22:0/0:0) => Coenzyme A + TG(18:0/22:0/22:5(7Z,10Z,13Z,16Z,19Z)); enzyme: Diacylglycerol O-acyltransferase 1 (Dgat1)

Linked pathways:
Glycolysis via Dihydroxyacetone phosphate